Gut microbiome atlas model msp_0195: Ubiquinone and other terpenoid-quinone biosynthesis
Organism: Desulfovibrio piger (metagenomic species pangenome msp_0195)
16 reactions.
The model file names no subsystems; reactions are grouped by the subsystem or pathway that their identifiers have in BiGG, VMH, KEGG or MetaCyc, so a group may be only a fragment of its pathway.

reaction | equation | compartment | EC | gene rule | PMID
rxn00527: L-Tyrosine:2-oxoglutarate aminotransferase | 2-Oxoglutarate + L-Tyrosine <=> L-Glutamate + p-hydroxyphenylpyruvate | cytosol | 2.6.1.1, 2.6.1.1, 2.6.1.9, 2.6.1.5, 2.6.1.57, 2.6.1.9 | - | -
rxn03395: 2-octaprenyl-6-hydroxyphenol methylase | S-Adenosyl-L-methionine + 2-Octaprenyl-6-hydroxyphenol => S-Adenosyl-homocysteine + H+ + 2-Octaprenyl-6-methoxyphenol | cytosol | 2.1.1.64 | - | -
rxn11946: 3-demethylubiquinone-9 3-o-methyltransferase | S-Adenosyl-L-methionine + 2-Octaprenyl-3-methyl-5-hydroxy-6-methoxy-1,4-benzoquinone <=> S-Adenosyl-homocysteine + Ubiquinone-8 | cytosol | 2.1.1.64 | - | -
rxn14029: S-adenosyl-L-methionine:3-polyprenylcatechol 1-O-methyltransferase | S-Adenosyl-L-methionine + 3-Polyprenylcatechol <=> S-Adenosyl-homocysteine + 2-Polyprenyl-6-methoxyphenol | cytosol | 2.1.1.- | - | -
rxn03397 | S-Adenosyl-L-methionine + 2-Octaprenyl-6-methoxy-1,4-benzoquinone => S-Adenosyl-homocysteine + H+ + 2-Octaprenyl-3-methyl-6-methoxy-1,4-benzoquinone | cytosol | 2.1.1.- | - | -
rxn03893: Hydroxybenzoate octaprenyltransferase | 4-Hydroxybenzoate + Farnesylfarnesylgeraniol => PPi + 3-Octaprenyl-4-hydroxybenzoate | cytosol | 2.5.1.- | - | -
rxn03393: Octaprenyl-hydroxybenzoate decarboxylase | H+ + 3-Octaprenyl-4-hydroxybenzoate => CO2 + 2-Octaprenylphenol | cytosol | 4.1.1.- | - | -
rxn04673 | 1-4-Dihydroxy-2-naphthoate + Phytyl diphosphate => CO2 + PPi + H+ + Demethylphylloquinone | cytosol | 2.5.1.- | - | -
rxn04674 | S-Adenosyl-L-methionine + Demethylphylloquinone => S-Adenosyl-homocysteine + H+ + Vitamin K1 | cytosol | 2.1.1.- | - | -
rxn05004: S-adenosyl-L-methionine:gamma-tocopherol 5-O-methyltransferase | S-Adenosyl-L-methionine + gamma-Tocopherol => S-Adenosyl-homocysteine + H+ + Vitamin E | cytosol | 2.1.1.95 | - | -
rxn06831: s-adenosylmethione:2-demethylmenaquinol methyltransferase | S-Adenosyl-L-methionine + H+ + 2dmmq7 => S-Adenosyl-homocysteine + mql7 | cytosol | 2.1.1.- | - | -
rxn07332 | S-Adenosyl-L-methionine + 2-Methyl-6-phytylquinol => S-Adenosyl-homocysteine + H+ + 2,3-Dimethyl-5-phytylquinol | cytosol | 2.1.1.-, 2.1.1.295 | - | -
rxn07335 | S-Adenosyl-L-methionine + delta-Tocopherol => S-Adenosyl-homocysteine + H+ + beta-Tocopherol | cytosol | 2.1.1.95 | - | -
rxn11642 | CO2 + 2-Polyprenylphenol <=> H+ + 4-Hydroxy-3-polyprenylbenzoate | cytosol | 4.1.1.- | - | -
rxn11702: 2-succinyl-5-enolpyruvyl-6-hydroxy-3-cyclohexene-1-carboxylate | 2-Oxoglutarate + H+ + Isochorismate => CO2 + 2-Succinyl-5-enolpyruvyl-6-hydroxy-3-cyclohexene-1-carboxylate | cytosol | 2.2.1.9 | - | -
rxn11703: 2-succinyl-6-hydroxy-2,4-cyclohexadiene-1-carboxylate synthase | 2-Succinyl-5-enolpyruvyl-6-hydroxy-3-cyclohexene-1-carboxylate => Pyruvate + SHCHC | cytosol | 4.2.99.20 | - | -